One subsystem of GCF_009874055.1 (pascalaldo/bigg_models_data), a genome-scale metabolic model of an organism or community that the file does not name: 4 reactions and 4 genes.
The model file names no subsystems; reactions are grouped by the subsystem or pathway that their identifiers have in BiGG, VMH, KEGG or MetaCyc, so a group may be only a fragment of its pathway.

1. Anthranilate synthase 2, EC 4.1.3.27
   Chorismate + Ammonium -> Anthranilate + H2O + H+ + Pyruvate  (cytosol)
   Genes: CLOINNGCF_009874055_05485 and CLOINNGCF_009874055_05490

2. ARNO
   L-Arogenate + NAD+ -> CO2 + H+ + NADH + L-Tyrosine  (cytosol)
   Genes: CLOINNGCF_009874055_09365

3. L-Arogenate hydro-lyase, EC 4.2.1.51, 4.2.1.91
   L-Arogenate -> CO2 + H2O + L-Phenylalanine  (cytosol)
   Genes: CLOINNGCF_009874055_09340

4. C4HP
   3-(4-Hydroxyphenyl)pyruvate + H+ <-> 4-Hydroxyphenylacetaldehyde + CO2  (cytosol)

Subsystem: Phenylalanine, tyrosine and tryptophan biosynthesis